Pathway: ABC transporters - Cupriavidus sp. P-10
KEGG pathway cupp02010
Organism: Cupriavidus sp. P-10 (Prokaryotes > Bacteria > Betaproteobacteria > Cupriavidus)
The steps and any description are KEGG's general ones. This genome's genes are matched to them by orthology.
Only part of this genome's gene assignments is listed here.
Class: Environmental Information Processing > Membrane transport

[Interactions and regulation (reference wiring, genes placed by orthology)]
- Sulfate/Thiosulfate is linked to cysT (relation type not given).
- Orthophosphate is linked to the complex of pstA + pstC + pstS (relation type not given).
- Nitrate/Nitrite/Cyanate is linked to ntrB (relation type not given).
- Orthophosphoric monoester is linked to the complex of phnC + phnE + phnD (relation type not given).
- Taurine is linked to tauA (relation type not given).
- L-Glutamate/L-Aspartate is linked to the complex of CTP10_R04240 [gltL] + CTP10_R04220 [gltJ] + gltK + CTP10_R03630 [gltI]/CTP10_R04210 [gltI]/CTP10_R07270 [gltI] (relation type not given).
- Lipo-oligosaccharide is linked to nodI (relation type not given).
- Fe3+ is linked to CTP10_R07170 [afuB] (relation type not given).
- Mannopine is linked to the complex of CTP10_R80920 [attB] + CTP10_R80930 [attA2] (relation type not given).
- Lipopolysaccharide is linked to the complex of lptB + lptG + lptF (relation type not given).
- Heme is linked to the complex of ccmA + ccmB (relation type not given).
- Betaine/Choline/L-Proline is linked to choW (relation type not given).
- L-Valine/L-Leucine/L-Isoleucine is linked to the complex of CTP10_R22990 [livF]/CTP10_R46810 [livF]/CTP10_R77840 [livF] + CTP10_R81210 [livG] + CTP10_R02340 [livM] group (CTP10_R02340 [livM], CTP10_R68320 [livM], CTP10_R70770 [livM], CTP10_R77310 [livM]) + CTP10_R05380 [livK] group (CTP10_R05380 [livK], CTP10_R19580 [livK], CTP10_R26610 [livK], CTP10_R26880 [livK], CTP10_R33420 [livK], CTP10_R68310 [livK], CTP10_R77890 [livK]) (relation type not given).
- Urea is linked to the complex of urtE + urtD + urtC + urtB + urtA (relation type not given).
- Glutathione is linked to the complex of gsiD + gsiB (relation type not given).
- sn-Glycerol 3-phosphate is linked to the complex of ugpE + ugpB (relation type not given).

[Genes]
- CTP10_R81210: ABC transporter ATP-binding protein [K01995]
- CTP10_R22990: ABC transporter ATP-binding protein [K01996]
- CTP10_R46810: ABC transporter ATP-binding protein [K01996]
- CTP10_R77840: ABC transporter ATP-binding protein [K01996]
- CTP10_R02340: branched-chain amino acid ABC transporter permease [K01998]
- CTP10_R68320: branched-chain amino acid ABC transporter permease [K01998]
- CTP10_R70770: branched-chain amino acid ABC transporter permease [K01998]
- CTP10_R77310: branched-chain amino acid ABC transporter permease [K01998]
- CTP10_R05380: ABC transporter substrate-binding protein [K01999]
- CTP10_R19580: substrate-binding domain-containing protein [K01999]
- CTP10_R26610: ABC transporter substrate-binding protein [K01999]
- CTP10_R26880: branched-chain amino acid ABC transporter substrate-binding protein [K01999]
- CTP10_R33420: ABC transporter substrate-binding protein [K01999]
- CTP10_R68310: ABC transporter substrate-binding protein [K01999]
- CTP10_R77890: branched-chain amino acid ABC transporter substrate-binding protein [K01999]
- choW (CTP10_R72530): glycine betaine/proline transport system permease protein [K02001]
- CTP10_R07170: iron ABC transporter permease [K02011]
- pstC (CTP10_R21500): phosphate transport system permease protein [K02037]
- pstA (CTP10_R21490): phosphate transport system permease protein [K02038]
- pstS (CTP10_R21510): phosphate ABC transporter substrate-binding protein PstS [K02040]
- pstS (CTP10_R40770): phosphate ABC transporter substrate-binding protein PstS [K02040]
- phnC (CTP10_R14040): phosphonate transport system ATP-binding protein [K02041; EC 7.3.2.2]
- phnE (CTP10_R14020): phosphonate transport system permease protein [K02042]
- phnD (CTP10_R14030): phosphonate transport system substrate-binding protein [K02044]
- cysT (CTP10_R19400): sulfate/thiosulfate transport system permease protein [K02046]
- ccmA (CTP10_R40480): heme exporter protein A [K02193; EC 7.6.2.5]
- ccmB (CTP10_R40470): heme exporter protein B [K02194]
- ccmD (CTP10_R40450): heme exporter protein D [K02196]
- CTP10_R19170: ABC transporter ATP-binding protein/permease [K02471]
- ugpB (CTP10_R20280): sn-glycerol 3-phosphate transport system substrate-binding protein [K05813]
- ugpE (CTP10_R20260): sn-glycerol 3-phosphate transport system permease protein [K05815]
- lptB (CTP10_R03310): lipopolysaccharide export system ATP-binding protein [K06861; EC 7.5.2.5]
- lptF (CTP10_R26490): lipopolysaccharide export system permease protein [K07091]
- nodI (CTP10_R22770): lipooligosaccharide transport system ATP-binding protein [K09695]
- CTP10_R03630: glutamate/aspartate transport system substrate-binding protein [K10001]
- CTP10_R04210: glutamate/aspartate transport system substrate-binding protein [K10001]
- CTP10_R07270: glutamate/aspartate transport system substrate-binding protein [K10001]
- gltK (CTP10_R04230): glutamate/aspartate ABC transporter permease GltK [K10002]
- CTP10_R04220: glutamate/aspartate transport system permease protein [K10003]
- CTP10_R04240: glutamate/aspartate transport system ATP-binding protein [K10004; EC 7.4.2.1]
- CTP10_R23510: peptidase domain-containing ABC transporter [K11004]
- CTP10_R80920: mannopine transport system permease protein [K11078]
- CTP10_R80930: mannopine transport system permease protein [K11079]
- lptG (CTP10_R26500): lipopolysaccharide export system permease protein [K11720]
- urtA (CTP10_R09480): urea transport system substrate-binding protein [K11959]
- urtB (CTP10_R09490): urea transport system permease protein [K11960]
- urtC (CTP10_R09500): urea transport system permease protein [K11961]
- urtD (CTP10_R09510): urea transport system ATP-binding protein [K11962]
- urtE (CTP10_R09520): urea transport system ATP-binding protein [K11963]
- gsiB (CTP10_R18290): glutathione transport system substrate-binding protein [K13889]
- gsiD (CTP10_R18270): glutathione transport system permease protein [K13891]
- yejB (CTP10_R21090): microcin C transport system permease protein [K13894]
- tauA (CTP10_R54130): taurine transport system substrate-binding protein [K15551]
- ntrB (CTP10_R03020): nitrate/nitrite transport system permease protein [K15577]
- CTP10_R23360: ABC transporter ATP-binding protein [K18893]
- CTP10_R19480: sulfate ABC transporter substrate-binding protein [K23163]
